De Novo Triacylglycerol Biosynthesis TG(20:0/12:0/i-19:0) (SMP0109097, PW110140)

Organism: Bos taurus
Category: Metabolite Pathway / Metabolic
Propagated by homology from SMP0033629

Summary
A triglyceride (TG, triacylglycerol, TAG, or triacylglyceride) is an ester derived from glycerol and three fatty acids. Triglycerides are the main constituents of body fat in humans and other animals, as well as vegetable fat. They are also present in the blood to enable the bidirectional transference of adipose fat and blood glucose from the liver, and are a major component of human skin oils (Wikipedia). De novo biosynthesis of triglycerides is also known as the phosphatidic acid pathway, and it is mainly associated with the liver and adipose tissue. All membrane-localized enzymes are coloured dark green in the image. First, dihydroxyacetone phosphate (or glycerone phosphate) from glycolysis is used by the cytosolic enzyme glycerol-3-phosphate dehydrogenase [NAD(+)] to synthesize sn-glycerol 3-phosphate. Second, the mitochondrial outer membrane enzyme glycerol-3-phosphate acyltransferase esterifies an acyl-group to the sn-1 position of sn-glycerol 3-phosphate to form 1-acyl-sn-glycerol 3-phosphate (lysophosphatidic acid or LPA). The next three steps are localized to the endoplasmic reticulum membrane. The enzyme 1-acyl-sn-glycerol-3-phosphate acyltransferase converts LPA into phosphatidic acid (1,2-diacyl-sn-glycerol 3-phosphate) by esterifying an acyl-group to the sn-2 position of the glycerol backbone. Next, magnesium-dependent phosphatidate phosphatase catalyzes the conversion of phosphatidic acid into diacylglycerol. Last, the enzyme diacylglycerol O-acyltransferase synthesizes triacylglycerol from diacylglycerol and a fatty acyl-CoA.

Reactions and transport
1. NADH + Dihydroxyacetone phosphate + Hydrogen Ion => NAD + Glycerol 3-phosphate; catalyst: Glycerol-3-phosphate dehydrogenase [NAD(+)], cytoplasmic (GPD1)
2. Eicosanoyl-CoA + Glycerol 3-phosphate => Coenzyme A + LPA(20:0/0:0); catalyst: Dihydroxyacetone phosphate acyltransferase (GNPAT)
3. Transport: LPA(20:0/0:0) [Mitochondrial Outer Membrane] => LPA(20:0/0:0) [Endoplasmic Reticulum Membrane]
4. LPA(20:0/0:0) + Lauroyl-CoA => Coenzyme A + PA(20:0/12:0); catalyst: 1-acyl-sn-glycerol-3-phosphate acyltransferase alpha (AGPAT1)
5. Water + PA(20:0/12:0) => DG(20:0/12:0/0:0) + Phosphate; catalyst: Lipin 1 (LPIN1)
6. DG(20:0/12:0/0:0) + Isononadecanoyl-CoA => Coenzyme A + TG(20:0/12:0/i-19:0); catalyst: Diacylglycerol O-acyltransferase 1 (DGAT1)

Linked pathways
Glycolysis via Dihydroxyacetone phosphate

Proteins
Glycerol-3-phosphate dehydrogenase [NAD(+)], cytoplasmic (GPD1, Q5EA88); Dihydroxyacetone phosphate acyltransferase (GNPAT, A4IF87); Lipin 1 (LPIN1, E1BPE8); Diacylglycerol O-acyltransferase 1 (DGAT1, Q8MK44); 1-acyl-sn-glycerol-3-phosphate acyltransferase alpha (AGPAT1, Q95JH2)

Metabolites
Coenzyme A; DG(20:0/12:0/0:0); Dihydroxyacetone phosphate; Eicosanoyl-CoA; Glycerol 3-phosphate; Hydrogen Ion; Isononadecanoyl-CoA; LPA(20:0/0:0); Lauroyl-CoA; NAD; NADH; PA(20:0/12:0); Phosphate; TG(20:0/12:0/i-19:0); Water

References
PMID 8944226, PMID 16305752, PMID 11860120, PMID 19393038, PMID 11827942, PMID 12077321